Lysine biosynthesis in Bifidobacterium longum subsp. longum (strain BBMN68)
Subsystem of Path2Models BMID000000141387, a genome-scale metabolic model of Bifidobacterium longum subsp. longum (strain BBMN68). It holds 14 reactions and 15 genes.
The model assigns no subsystems; reactions are grouped by the KEGG pathway of their KEGG reaction, so a group may be only a fragment of its pathway. Arrows are two-way because the pipeline did not curate directions.

- ATP + L-aspartate(1-) ⇌ 4-phosphonato-L-aspartic acid(2-) + ADP in the intracellular. ATP:L-aspartate 4-phosphotransferase (EC 2.7.2.4), encoded by BBMN68_1228 or BBMN68_1229. KEGG R00480.
- H(+) + 4-phosphonato-L-aspartic acid(2-) + NADPH ⇌ L-aspartate 4-semialdehyde + NADP(+) + phosphate in the intracellular. L-Aspartate-4-semialdehyde:NADP+ oxidoreductase (phosphorylating) (EC 1.2.1.11), encoded by BBMN68_1227. KEGG R02291.
- H(+) + NADH(2-) + L-aspartate 4-semialdehyde ⇌ L-homoserine zwitterion + NAD(+) in the intracellular. L-Homoserine:NAD+ oxidoreductase (EC 1.1.1.3), encoded by BBMN68_1532. KEGG R01773.
- H(+) + L-aspartate 4-semialdehyde + NADPH ⇌ L-homoserine zwitterion + NADP(+) in the intracellular. L-homoserine:NADP+ oxidoreductase (EC 1.1.1.3), encoded by BBMN68_1532. KEGG R01775.
- H(+) + NADPH + (S)-2,3-dihydrodipicolinate ⇌ (S)-2,3,4,5-tetrahydrodipicolinate(2-) + NADP(+) in the intracellular. 2,3,4,5-Tetrahydrodipicolinate:NADP+ oxidoreductase (EC 1.3.1.26), encoded by BBMN68_575 or BBMN68_957. KEGG R04199.
- H(+) + NADH(2-) + (S)-2,3-dihydrodipicolinate ⇌ (S)-2,3,4,5-tetrahydrodipicolinate(2-) + NAD(+) in the intracellular. 2,3,4,5-Tetrahydrodipicolinate:NAD+ oxidoreductase (EC 1.3.1.26), encoded by BBMN68_575 or BBMN68_957. KEGG R04198.
- H2O + (S)-2,3,4,5-tetrahydrodipicolinate(2-) + succinyl-CoA(5-) ⇌ CoA + L-2-succinylamino-6-oxoheptanedioate(3-) in the intracellular. Succinyl-CoA:2,3,4,5-tetrahydropyridine-2,6-dicarboxylate N-succinyltransferase (EC 2.3.1.117), encoded by BBMN68_1767. KEGG R04365.
- pyruvate + L-aspartate 4-semialdehyde ⇌ H(+) + H2O + (4S)-4-hydroxy-2,3,4,5-tetrahydro-(2S)-dipicolinate in the intracellular. L-aspartate-4-semialdehyde hydro-lyase [adding pyruvate and cyclizing; (2S,4S)-4-hydroxy-2,3,4,5-tetrahydrodipicolinate-forming] (EC 4.3.3.-, 4.3.3.7), encoded by BBMN68_956. KEGG R10147.
- H(+) + UDP-N-acetylmuramoyl-L-alanyl-D-glutamyl-6-carboxy-L-lysyl-D-alanyl-D-alanine + ADP + phosphate ⇌ UDP-N-acetylmuramoyl-L-alanyl-D-gamma-glutamyl-meso-2,6-diaminoheptanedioate(4-) + ATP + D-alanyl-D-alanine in the intracellular. UDP-N-acetylmuramoyl-L-alanyl-D-glutamyl-meso-2,6-diaminoheptanedioate:D-alanyl-D-alanine ligase(ADP-forming) (EC 6.3.2.10, 6.3.2.15), encoded by BBMN68_205. KEGG R04617.
- H(+) + UDP-N-acetylmuramoyl-L-alanyl-D-gamma-glutamyl-meso-2,6-diaminoheptanedioate(4-) + ADP + phosphate ⇌ ATP + meso-2,6-diaminopimelic acid dizwitterion + UDP-N-acetylmuramoyl-L-alanyl-D-glutamate(4-) in the intracellular. UDP-N-acetylmuramoyl-L-alanyl-D-glutamate:(L)-meso-2,6-diaminoheptanedioate gamma-ligase (ADP-forming) (EC 6.3.2.13), encoded by BBMN68_246. KEGG R02788.
- (2S,6S)-2,6-diaminopimelic acid dizwitterion ⇌ meso-2,6-diaminopimelic acid dizwitterion in the intracellular. LL-2,6-Diaminoheptanedioate 2-epimerase (EC 5.1.1.7), encoded by BBMN68_133. KEGG R02735.
- H(+) + meso-2,6-diaminopimelic acid dizwitterion ⇌ CO(2) + L-lysinium(1+) in the intracellular. meso-2,6-diaminoheptanedioate carboxy-lyase (L-lysine-forming) (EC 4.1.1.20), encoded by BBMN68_1531. KEGG R00451.
- succinate(2-) + (2S,6S)-2,6-diaminopimelic acid dizwitterion ⇌ N-(3-carboxylatopropionyl)-LL-2,6-diaminopimelate(2-) + H2O in the intracellular. N-Succinyl-LL-2,6-diaminoheptanedioate amidohydrolase (EC 3.5.1.18), encoded by BBMN68_1538 or BBMN68_615. KEGG R02734.
- H2O + but-1-ene-1,2,4-tricarboxylate ⇌ (2R)-homocitrate in the intracellular. 2-Hydroxybutane-1,2,4-tricarboxylate hydro-lyase (EC 4.2.1.114, 4.2.1.36, 4.2.1.79), encoded by BBMN68_286. KEGG R03444.